One subsystem of EMBL GEMs Coprobacter fastidiosus NSB1, a genome-scale metabolic model of Coprobacter fastidiosus NSB1: 16 reactions and 8 genes.
The model file names no subsystems; reactions are grouped by the subsystem or pathway that their identifiers have in BiGG, VMH, KEGG or MetaCyc, so a group may be only a fragment of its pathway.

- Acetyl-CoA + ATP + Bicarbonate → ADP + H+ + Malonyl-CoA + Phosphate in the cytosol. Acetyl-CoA carboxylase (EC 6.4.1.2), encoded by AC0UMU_RS09900 [WP_009319652_1] and AC0UMU_RS03095 [WP_022389583_1].
- Acyl carrier protein + Malonyl-CoA ⇌ CoA + Malonyl-[acyl-carrier protein] in the cytosol. Malonyl-CoA-ACP transacylase (EC 2.3.1.86), encoded by WP_009317903.1.
- Acetyl-ACP + H+ + Malonyl-[acyl-carrier protein] → Acyl carrier protein + Acetoacetyl-ACP + CO2 in the cytosol. Beta-ketoacyl-ACP synthase (EC 2.3.1.86), encoded by fabF [WP_009318240_1] or AC0UMU_RS11985 [WP_009319218_1].
- Acyl carrier protein + Acetyl-CoA ⇌ Acetyl-ACP + CoA in the cytosol. Acetyl-CoA ACP transacylase (EC 2.3.1.86), encoded by fabF [WP_009318240_1] or AC0UMU_RS11985 [WP_009319218_1] or (AC0UMU_RS07920 [WP_009318239_1] and AC0UMU_RS06525 [WP_022390654_1]).
- Acetyl-CoA + H+ + Malonyl-[acyl-carrier protein] → Acetoacetyl-ACP + CO2 + CoA in the cytosol. Beta-ketoacyl-ACP synthase (2) (EC 2.3.1.180), encoded by fabF [WP_009318240_1] or AC0UMU_RS11985 [WP_009319218_1] or AC0UMU_RS06525 [WP_022390654_1].
- H+ + Malonyl-[acyl-carrier protein] → Acetyl-ACP + CO2 in the cytosol. Malonyl-ACP decarboxylase (EC 4.1.1.87), encoded by fabF [WP_009318240_1] or AC0UMU_RS11985 [WP_009319218_1].
- Butanoyl-CoA + FAD ⇌ Crotonoyl-CoA + FADH2 in the cytosol. Acyl-CoA dehydrogenase (butanoyl-CoA) (EC 1.3.99.3), encoded by AC0UMU_RS11290 [WP_022389822_1].
- FAD + Hexanoyl-CoA (n-C6:0CoA) ⇌ FADH2 + Trans-Hex-2-enoyl-CoA in the cytosol. Acyl-CoA dehydrogenase (hexanoyl-CoA) (EC 1.3.99.3), encoded by AC0UMU_RS11290 [WP_022389822_1].
- FAD + Octanoyl-CoA (n-C8:0CoA) ⇌ FADH2 + Trans-Oct-2-enoyl-CoA in the cytosol. Acyl-CoA dehydrogenase (octanoyl-CoA) (EC 1.3.99.3), encoded by AC0UMU_RS11290 [WP_022389822_1].
- (S)-3-Hydroxyoctanoyl-CoA ⇌ H2O + Trans-Oct-2-enoyl-CoA in the cytosol. 3-hydroxyacyl-CoA dehydratase (3-hydroxyoctanoyl-CoA) (EC 4.2.1.74), no gene assigned.
- Decanoyl-CoA (n-C10:0CoA) + FAD ⇌ Trans-Dec-2-enoyl-CoA + FADH2 in the cytosol. Acyl-CoA dehydrogenase (decanoyl-CoA) (EC 1.3.99.3), encoded by AC0UMU_RS11290 [WP_022389822_1].
- FAD + Tetradecanoyl-CoA (n-C14:0CoA) ⇌ FADH2 + Trans-Tetradec-2-enoyl-CoA in the cytosol. Acyl-CoA dehydrogenase (tetradecanoyl-CoA) (EC 1.3.99.3), encoded by AC0UMU_RS11290 [WP_022389822_1].
- FAD + Palmitoyl-CoA (n-C16:0CoA) ⇌ FADH2 + Trans-Hexadec-2-enoyl-CoA in the cytosol. Acyl-CoA dehydrogenase (hexadecanoyl-CoA) (EC 1.3.99.3), encoded by AC0UMU_RS11290 [WP_022389822_1].
- Hexadecenoyl-CoA (n-C16:1CoA) ⇌ Trans-Hexadec-2-enoyl-CoA in the cytosol. 3-cis-2-trans-enoyl-CoA isomerase (EC 5.3.3.8), no gene assigned.
- FAD + Stearoyl-CoA (n-C18:0CoA) ⇌ FADH2 + Trans-Octadec-2-enoyl-CoA in the cytosol. Acyl-CoA dehydrogenase (octadecanoyl-CoA), encoded by AC0UMU_RS11290 [WP_022389822_1].
- Octadecenoyl-CoA (n-C18:1CoA) ⇌ Trans-Octadec-2-enoyl-CoA in the cytosol. 3-cis-2-trans-enoyl-CoA isomerase (EC 5.3.3.8), no gene assigned.

Subsystem: Membrane Lipid Metabolism